One subsystem of output_orthofinder_from_HS (PaulineGHG/aucomana), a genome-scale metabolic model of an organism or community that the file does not name: 5 reactions and 7 genes.

1. transketolase
   D-sedoheptulose 7-phosphate + D-glyceraldehyde 3-phosphate ⇌ D-ribose 5-phosphate + D-xylulose 5-phosphate  (cytosol)
   Genes: (c2990 and c4759) or (c3520)

2. ribose 5-phosphate isomerase A
   D-ribose 5-phosphate ⇌ D-ribulose 5-phosphate  (cytosol)
   Genes: c3495

3. ribulose-phosphate 3-epimerase
   D-ribulose 5-phosphate ⇌ D-xylulose 5-phosphate  (cytosol)
   Genes: c4156

4. transketolase
   D-erythrose 4-phosphate + D-xylulose 5-phosphate ⇌ β-D-fructofuranose 6-phosphate + D-glyceraldehyde 3-phosphate  (cytosol)
   Genes: (c2990 and c4759) or (c3520)

5. transaldolase
   D-sedoheptulose 7-phosphate + D-glyceraldehyde 3-phosphate ⇌ β-D-fructofuranose 6-phosphate + D-erythrose 4-phosphate  (cytosol)
   Genes: (c2989) or (c0012)

Genes: c2990, c4759, c3520, c3495, c4156, c2989, c0012

Subsystem: pentose phosphate pathway (non-oxidative branch)